Selenocompound metabolism - Pandoraea pnomenusa DSM 16536
KEGG pathway ppnm00450
Organism: Pandoraea pnomenusa DSM 16536 (Prokaryotes > Bacteria > Betaproteobacteria > Pandoraea)
Derived from the reference map by orthology, which does not show that the pathway is active here.
Class: Metabolism > Metabolism of other amino acids

[Reactions]
Hydrogen selenide => Selenophosphoric acid. ATP + Hydrogen selenide + H2O <=> AMP + Selenophosphoric acid + Orthophosphate (R03595, EC 2.7.9.3). Catalysed by selenide, water dikinase: LV28_06885.
L-Seryl-tRNA(Sec) + Selenophosphoric acid => L-Selenocysteinyl-tRNA(Sec). L-Seryl-tRNA(Sec) + Selenophosphoric acid <=> L-Selenocysteinyl-tRNA(Sec) + Orthophosphate (R08219, EC 2.9.1.1). Catalysed by L-seryl-tRNA(Ser) seleniumtransferase: LV28_22355.
Selenate => Adenylyl selenate. ATP + Selenate <=> Diphosphate + Adenylyl selenate (R04929, EC 2.7.7.4). Catalysed by sulfate adenylyltransferase subunit 1: LV28_20715; sulfate adenylyltransferase subunit 2: LV28_20710.
L-Selenocystathionine => Selenohomocysteine. L-Selenocystathionine + H2O <=> Selenohomocysteine + Ammonia + Pyruvate (R04941, EC 4.4.1.13). Catalysed by cysteine-S-conjugate beta-lyase: LV28_03850, LV28_14630.
Selenohomocysteine => L-Selenomethionine. Selenohomocysteine + 5-Methyltetrahydropteroyltri-L-glutamate <=> L-Selenomethionine + Tetrahydropteroyltri-L-glutamate (R09365, EC 2.1.1.13, 2.1.1.14). Catalysed by 5-methyltetrahydrofolate--homocysteine methyltransferase: LV28_16465; 5-methyltetrahydropteroyltriglutamate--homocysteine methyltransferase: LV28_01715, LV28_06590.
L-Selenomethionine => Selenomethionyl-tRNA(Met). ATP + L-Selenomethionine + tRNA(Met) <=> AMP + Diphosphate + Selenomethionyl-tRNA(Met) (R04773, EC 6.1.1.10). Catalysed by methionyl-tRNA synthetase: LV28_21105.
Selenite => Hydrogen selenide. Hydrogen selenide + 3 NADP+ + 3 H2O <=> Selenite + 3 NADPH + 5 H+ (R03596, EC 1.8.1.9). Catalysed by thioredoxin reductase (NADPH): LV28_21260.
Methylselenic acid => Methaneselenol. 2 NADPH + 2 H+ + Methylselenic acid <=> 2 NADP+ + 2 H2O + Methaneselenol (R09372, EC 1.8.1.9). Catalysed by thioredoxin reductase (NADPH): LV28_21260.
